One subsystem of Hyphomicrobium-nitrativorans (paromita98/RECONSTRUCTION-OF-GENOME-SCALE-METABOLIC-MODEL), a genome-scale metabolic model of Hyphomicrobium nitrativorans: 11 reactions and 6 genes.

reaction | equation | compartment | EC | gene rule | PMID
Acetyl-CoA:acetyl-CoA C-acetyltransferase | 2 Acetyl-CoA ⇌ CoA + Acetoacetyl-CoA | cytosol | 2.3.1.9 | NC_022997_1_2401796_2400630 or NC_022997_1_627319_626147 or NC_022997_1_964539_965708 | -
(R)-3-Hydroxybutanoyl-CoA:NADP+ oxidoreductase | H+ + NADPH + Acetoacetyl-CoA → NADP + (R)-3-Hydroxybutanoyl-CoA | cytosol | 1.1.1.36 | NC_022997_1_2403845_2401908 | -
(S)-3-Hydroxybutanoyl-CoA:NADP+ oxidoreductase | 2 H+ + NADPH + Acetoacetyl-CoA → NADP + 3-Hydroxybutanoyl-CoA | cytosol | 1.1.1.36 | NC_022997_1_2403845_2401908 or NC_022997_1_533912_534751 | -
3_Hydroxybutyryl_CoA_reductase | NAD + M_3_Hydroxybutyryl_CoA ⇌ 2 H+ + NADH + Acetoacetyl-CoA | cytosol | 1.1.1.36 | NC_022997_1_2403845_2401908 | -
butanoyl-CoA:acetyl-CoA C-butanoyltransferase | Acetyl-CoA + Butyryl-CoA ⇌ CoA + 3-Oxohexanoyl-CoA | cytosol | 2.3.1.9, 2.3.1.16 | NC_022997_1_2401796_2400543 | -
(3R)-3-Hydroxyacyl-CoA:NADP+ oxidoreductase | H+ + NADPH + 3-Oxohexanoyl-CoA ⇌ NADP + (R)-Hydroxyhexanoyl-CoA | cytosol | 1.1.1.36 | NC_022997_1_2403845_2401908 | -
(3R)-3-Hydroxyacyl-CoA:NADP+ oxidoreductase | NADP + (R)-3-Hydroxyacyl-CoA ⇌ H+ + NADPH + 3-Oxoacyl-CoA | cytosol | 1.1.1.36 | NC_022997_1_2403845_2401908 | -
(3R)-3-Hydroxyacyl-CoA:NADP+ oxidoreductase | H+ + NADPH + 3-Oxodecanoyl-CoA ⇌ NADP + (R)-Hydroxydecanoyl-CoA | cytosol | 1.1.1.36 | NC_022997_1_2403845_2401908 | -
(R)-Hydroxyacyl-CoA:NADP oxidoreductase | H+ + NADPH + 3-Oxododecanoyl-CoA ⇌ NADP + (R)-3-Hydroxydodecanoyl-CoA | cytosol | 1.1.1.36 | NC_022997_1_2403845_2401908 | -
(3R)-3-Hydroxyacyl-CoA:NADP+ oxidoreductase | H+ + NADPH + 3-Oxotetradecanoyl-CoA ⇌ NADP + (R)-3-hydroxytetradecanoyl-coa | cytosol | 1.1.1.36 | NC_022997_1_2403845_2401908 | -
(3R)-3-Hydroxyacyl-CoA:NADP+ oxidoreductase | H+ + NADPH + 3-Oxooctanoyl-CoA ⇌ NADP + (R)-Hydroxyoctanoyl-CoA | cytosol | 1.1.1.36 | NC_022997_1_2403845_2401908 | -

Subsystem: polyhydroxybutanoate biosynthesis